One subsystem of TBE6-bin-01_model_KBase_model (celawson87/reverseEcology), a genome-scale metabolic model of an organism or community that the file does not name: 10 reactions and 8 genes.
The model file names no subsystems; reactions are grouped by the subsystem or pathway that their identifiers have in BiGG, VMH, KEGG or MetaCyc, so a group may be only a fragment of its pathway.

1. acetyl CoA 3 methyl 2 oxobutanoate C acetyltransferase thioester hydrolysing carboxymethyl forming, EC 2.3.3.13, 4.1.3.12
   H2O + Acetyl-CoA + 3-Methyl-2-oxobutanoate → CoA + H+ + 2-Isopropylmalate  (cytosol_0)
   Genes: TBE6-bin-01.genome.CDS.2247 or TBE6-bin-01.genome.CDS.1448 or TBE6-bin-01.genome.CDS.2248

2. 2-Isopropylmalate hydro-lyase, EC 4.2.1.33
   2-Isopropylmalate ⇌ H2O + 2-Isopropylmaleate  (cytosol_0)
   Genes: ((TBE6-bin-01.genome.CDS.1599)) or ((TBE6-bin-01.genome.CDS.1600)) or ((TBE6-bin-01.genome.CDS.1600) and (TBE6-bin-01.genome.CDS.1599))

3. 3-Isopropylmalate hydro-lyase, EC 4.2.1.33
   3-Isopropylmalate ⇌ H2O + 2-Isopropylmaleate  (cytosol_0)
   Genes: ((TBE6-bin-01.genome.CDS.1599)) or ((TBE6-bin-01.genome.CDS.1600)) or ((TBE6-bin-01.genome.CDS.1600) and (TBE6-bin-01.genome.CDS.1599))

4. (S)-2-Aceto-2-hydroxybutanoate:NADP+ oxidoreductase (isomerizing), EC 1.1.1.86, 5.4.99.3
   2-Aceto-2-hydroxybutanoate ⇌ (R)-3-Hydroxy-3-methyl-2-oxopentanoate  (cytosol_0)
   Genes: ((TBE6-bin-01.genome.CDS.1515)) or ((TBE6-bin-01.genome.CDS.1515))

5. 2 3 Dihydroxy 3 methylpentanoate NADP oxidoreductase isomerizing, EC 1.1.1.86
   NADP + 2,3-Dihydroxy-3-methylvalerate ⇌ NADPH + H+ + (R)-3-Hydroxy-3-methyl-2-oxopentanoate  (cytosol_0)
   Genes: ((TBE6-bin-01.genome.CDS.1515)) or ((TBE6-bin-01.genome.CDS.1515))

6. 3-Isopropylmalate:NAD+ oxidoreductase, EC 1.1.1.85
   NAD + 3-Isopropylmalate ⇌ NADH + H+ + 2-isopropyl-3-oxosuccinate  (cytosol_0)
   Genes: ((TBE6-bin-01.genome.CDS.1517)) or ((TBE6-bin-01.genome.CDS.1517))

7. 2-Oxo-4-methyl-3-carboxypentanoate decarboxylation
   H+ + 2-isopropyl-3-oxosuccinate → CO2 + 4MOP  (cytosol_0)
   Genes: TBE6-bin-01.genome.CDS.1517

8. 2 3 Dihydroxy 3 methylpentanoate hydro lyase, EC 4.2.1.9
   2,3-Dihydroxy-3-methylvalerate → H2O + 3MOP  (cytosol_0)
   Genes: TBE6-bin-01.genome.CDS.1512

9. 2R 3S 3 methylmalate NAD oxidoreductase, EC 1.1.1.85
   NADH + CO2 + 2-Oxobutyrate ⇌ NAD + D-erythro-3-Methylmalate  (cytosol_0)
   Genes: TBE6-bin-01.genome.CDS.1517

10. 2 3 Dihydroxy 3 methylbutanoate NADP oxidoreductase isomerizing, EC 1.1.1.86
   NADP + 2,3-Dihydroxy-isovalerate ⇌ NADPH + H+ + 2-Oxo-3-hydroxyisovalerate  (cytosol_0)
   Genes: ((TBE6-bin-01.genome.CDS.1515)) or ((TBE6-bin-01.genome.CDS.1515))

Subsystem: Valine, leucine and isoleucine biosynthesis